One subsystem of AGORA 1.03 Bacteroides cellulosilyticus DSM 14838, a genome-scale metabolic model of Bacteroides cellulosilyticus DSM 14838: 10 reactions and 19 genes.

1. Alanine dehydrogenase (EC 1.4.1.1)
   L-alanine + Water + Nicotinamide adenine dinucleotide <=> proton + Nicotinamide adenine dinucleotide - reduced + Ammonium + pyruvate  (cytosol)
   Genes: 537012.5.peg.394

2. Alanine Racemase, EC 5.1.1.1
   L-alanine <=> D-alanine  (cytosol)
   Genes: 537012.5.peg.2787

3. D-alanine--D-alanine ligase (EC 6.3.2.4)
   2 D-alanine + ATP => ADP + D-Alanyl-D-alanine + proton + hydrogenphosphate  (cytosol)
   Genes: 537012.5.peg.1009

4. Argininosuccinate Lyase, EC 4.3.2.1
   N(omega)-(L-Arginino)succinate <=> L-argininium(1+) + Fumarate  (cytosol)
   Genes: 537012.5.peg.2128 or 537012.5.peg.897

5. argininosuccinate synthase, reversible
   L-aspartate(1-) + ATP + L-citrulline <=> AMP + N(omega)-(L-Arginino)succinate + proton + Diphosphate  (cytosol)
   Genes: 537012.5.peg.1843

6. Asparagine Synthase (Glutamine-Hydrolysing), EC 6.3.5.4
   L-aspartate(1-) + ATP + L-glutamine + Water => AMP + L-asparagine + L-glutamate(1-) + proton + Diphosphate  (cytosol)
   Genes: 537012.5.peg.3631

7. L-Asparagine Amidohydrolase / Cyanoamino Acid Metabolism / Nitrogen Metabolism Ec:3.5.1.1 Ec:3.5.1.38
   L-asparagine + Water => L-aspartate(1-) + Ammonium  (cytosol)
   Genes: 537012.5.peg.184 or 537012.5.peg.3657

8. asparagine synthetase, EC 6.3.1.1, 6.3.5.4
   L-aspartate(1-) + ATP + Ammonium => AMP + L-asparagine + proton + Diphosphate  (cytosol)
   Genes: 537012.5.peg.770 or 537012.5.peg.771

9. L-aspartase, EC 4.3.1.1
   L-aspartate(1-) => Fumarate + Ammonium  (cytosol)
   Genes: 537012.5.peg.1676 or 537012.5.peg.185 or 537012.5.peg.535

10. Aspartate Transaminase, EC 2.6.1.1
   2-Oxoglutarate + L-aspartate(1-) <=> L-glutamate(1-) + Oxaloacetate  (cytosol)
   Genes: 537012.5.peg.1463 or 537012.5.peg.2695 or 537012.5.peg.334 or 537012.5.peg.3984 or 537012.5.peg.691

Subsystem: Alanine and aspartate metabolism